180332.6 (emmamglass/ProbioticsAndWomensHealth): Exchange and demand reactions
Organism: Robinsoniella peoriensis
48 reactions.

Boundary reactions, extracellular, both ways: L-Glutamate; Adenosine; Citrate; Citrulline; Cl-; Phosphate; Deoxycytidine; Pyridoxol; K+; L-Leucine; L-Proline; Mn2+; Ca2+; Fe2+; Oxaloacetate; Na+; Riboflavin; Mg; L-Histidine; L-Phenylalanine; Thiamin; BIOT; L-Tryptophan; PAN; Co2+; Tetrathionate; L-Valine; D-Fructose; L-Methionine; H+; Sulfite; D-fructose-6-phosphate; H2O; methymenaquinol 7; L-Alanine; L-Arginine; L-Asparagine; L-Aspartate; L-Cysteine; L-Glutamine; Glycine; L-Isoleucine; L-Lysine; L-Serine; L-Threonine; L-Tyrosine; D-Glucose.
Boundary reactions, cytosol, leaves the system: Biomass.